One subsystem of Anaerostipes caccae DSM 14662 (cgj-tang/MAMBO_MCMC_run), a genome-scale metabolic model of Anaerostipes caccae L1-92: 10 reactions and 31 genes.
The model file names no subsystems; reactions are grouped by the subsystem or pathway that their identifiers have in BiGG, VMH, KEGG or MetaCyc, so a group may be only a fragment of its pathway.

reaction | equation | compartment | EC | gene rule | PMID
aldehyde dehydrogenase (aminoacetaldehyde, nad[c]) | Aminoacetaldehyde + H2O + NAD+ <=> Glycine + 2 H+ + NADH | cytosol | 1.2.1.3 | 0000000.0.peg.1506 | -
acetate kinase | acetate + ATP <=> Acetyl phosphate + ADP | cytosol | 2.7.2.1 | 0000000.0.peg.427 | -
phosphotransacetylase | Acetyl-CoA + phosphate <=> Acetyl phosphate + CoA | cytosol | 2.3.1.8 | 0000000.0.peg.428 | -
alcohol dehydrogenase (ethanol) | ethanol + NAD+ <=> acetaldehyde + H+ + NADH | cytosol | 1.1.1.1 | (0000000.0.peg.1144 and 0000000.0.peg.1149) or 0000000.0.peg.1372 or 0000000.0.peg.1587 or 0000000.0.peg.1830 or 0000000.0.peg.1910 or (0000000.0.peg.2182 and 0000000.0.peg.3146) or 0000000.0.peg.2416 or 0000000.0.peg.262 or 0000000.0.peg.3173 or 0000000.0.peg.3491 | -
acetaldehyde dehydrogenase (acetylating) | acetaldehyde + CoA + NAD+ <=> Acetyl-CoA + H+ + NADH | cytosol | 1.2.1.10 | 0000000.0.peg.1830 | -
Acetyl-CoA:carbon-dioxide ligase (ADP-forming) | Acetyl-CoA + Carboxybiotin-carboxyl-carrier protein => Holocarboxylase (biotin covalent bound to Lys residue of apoC) + Malonyl-CoA | cytosol | 6.4.1.2 | 0000000.0.peg.2934 and 0000000.0.peg.2935 | -
Pyruvate-flavodoxin oxidoreductase (EC 1.2.7.-) | Acetyl-CoA + CO2 + Reduced ferredoxin <=> CoA + Oxidized ferredoxin + H+ + pyruvate | cytosol | 1.2.7.1 | 0000000.0.peg.878 | -
D-lactate dehydrogenase | (R)-lactate + NAD+ <=> H+ + NADH + pyruvate | cytosol | 1.1.1.28 | - | -
L-Lactate dehydrogenase, reversible | 2 Ferricytochrome c + (S)-lactate <=> 2 Ferrocytochrome C + 2 H+ + pyruvate | cytosol | 1.1.2.3 | 0000000.0.peg.1161 or 0000000.0.peg.1452 or 0000000.0.peg.3457 | -
pyruvate formate lyase | CoA + pyruvate => Acetyl-CoA + Formate | cytosol | 2.3.1.54 | (0000000.0.peg.1612 and 0000000.0.peg.1613) or (0000000.0.peg.2875 and 0000000.0.peg.2876) or (0000000.0.peg.3136 and 0000000.0.peg.3137) or (0000000.0.peg.3419 and 0000000.0.peg.3421) or (0000000.0.peg.726 and 0000000.0.peg.727) | -

Genes: 0000000.0.peg.1506, 0000000.0.peg.1830, 0000000.0.peg.2934, 0000000.0.peg.2935, 0000000.0.peg.427, 0000000.0.peg.1144, 0000000.0.peg.1149, 0000000.0.peg.1372, 0000000.0.peg.1587, 0000000.0.peg.1910, 0000000.0.peg.2182, 0000000.0.peg.3146, 0000000.0.peg.2416, 0000000.0.peg.262, 0000000.0.peg.3173, 0000000.0.peg.3491, 0000000.0.peg.1161, 0000000.0.peg.1452, 0000000.0.peg.3457, 0000000.0.peg.1612, 0000000.0.peg.1613, 0000000.0.peg.2875, 0000000.0.peg.2876, 0000000.0.peg.3136, 0000000.0.peg.3137, 0000000.0.peg.3419, 0000000.0.peg.3421, 0000000.0.peg.726, 0000000.0.peg.727, 0000000.0.peg.878, 0000000.0.peg.428

Subsystem: Pyruvate metabolism